One subsystem of AGORA2 Staphylococcus aureus A8117, a genome-scale metabolic model of Staphylococcus aureus A8117, version 2.01: 71 reactions and 32 genes.

- N-Acetyl-beta-D-mannosaminyl-1,4-N-acetyl-D- glucosaminyldiphosphoundecaprenol + 45 CDPglycerol ⇌ 45 CMP + 45 H+ + Prenol-45n teichoic acid in the cytosol. CDP-glycerol polyglycerophosphate glycerophosphotransferase, encoded by SGAG_RS12810 and unknown gene.
- 45 D-alanine + 45 ATP + Prenol-45n teichoic acid → 45 AMP + 45 H2O + 45 Diphosphate + Prenol-45n teichoic acid-alanine substituted in the cytosol. D-alanine-polyphosphoribitol ligase, encoded by SGAG_RS10670 and SGAG_RS10665 and SGAG_RS10660 and SGAG_RS10655.
- Peptidoglycan polymer (n-1 subunits) + Prenol-45n teichoic acid-alanine substituted ⇌ glycerol teichoic acid (n=45), linked, D-ala substituted + Undecaprenyl phosphate in the cytosol. Teichoic acid D-alanine substituted export, encoded by (SGAG_RS12800 or SGAG_RS13455) and (SGAG_RS12805 or SGAG_RS13450).
- UDP-N-acetyl-alpha-D-glucosamine(2-) + Undecaprenyl phosphate → UMP + Undecaprenyl diphospho N-acetyl-glucosamine in the cytosol. UDP-N-acetylglucosamine:undecaprenylphosphate N-acetylglucosamine -1-phosphate transferase (EC 2.7.8.33), encoded by SGAG_RS13360.
- H2O + 30 UDP-N-acetyl-D-galactosamine(2-) + 30 UDPglucose ⇌ minor teichoic acid (acetylgalactosamine glucose phosphate, n=30) + 30 UDP + 30 UMP in the cytosol. Minor teichoic acid synthesis (n=30), no gene assigned.
- 45 UDP-N-acetyl-D-galactosamine(2-) + 45 UDP-D-glucuronate ⇌ 45 H+ + teichuronic acid (GlcA + GalNac, 45 repeating unit) + 45 UDP + 45 UMP in the cytosol. teichuronic acid n=45 unlinked GalNAc-GlcA repeated, encoded by SGAG_RS12575 and unknown genes.
- UDP-N-acetylmuramoyl-L-alanyl-gamma-D-glutamyl-L-lysyl-D-alanyl-D-alanine + Undecaprenyl phosphate → Undecaprenyl-diphospho-N-acetylmuramoyl-L-alanyl-gamma-D-glutamyl-L-lysyl-D-alanyl-D-alanine + UMP in the cytosol. phospho-N-acetylmuramoyl-pentapeptide-transferase (gamma-glutamate) (EC 2.7.8.13), encoded by SGAG_RS04485.
- Undecaprenyl-diphospho-N-acetylmuramoyl-L-alanyl-gamma-D-glutamyl-L-lysyl-D-alanyl-D-alanine + UDP-N-acetyl-alpha-D-glucosamine(2-) → H+ + Undecaprenyl-diphospho-N-acetylmuramoyl-(N-acetylglucosamine)-L-alanyl-gamma-D-glutamyl-L-lysyl-D-alanyl-D-alanine + UDP in the cytosol. UDP-N-acetylglucosamine-N-acetylmuramyl-(pentapeptide)pyrophosphoryl-undecaprenol N-acetylglucosamine transferase (EC 2.4.1.227), encoded by SGAG_RS05665.
- ATP + Ammonium + Undecaprenyl-diphospho-N-acetylmuramoyl-(N-acetylglucosamine)-L-alanyl-gamma-D-glutamyl-L-lysyl-D-alanyl-D-alanine → ADP + H+ + phosphate + Undecaprenyl-diphospho-N-acetylmuramoyl-(N-acetylglucosamine)-L-alanyl-D-isoglutaminyl-L-lysyl-D-alanyl-D-alanine in the cytosol. glutamine synthetase (uaaGgla) (EC 6.3.1.2), encoded by SGAG_RS05115.
- Undecaprenyl phosphate + UDP-N-acetylmuramoyl-L-alanyl-D-glutamyl-meso-2,6-diaminopimeloyl-D-alanyl-D-alanine → Undecaprenyl-diphospho-N-acetylmuramoyl-L-alanyl-D-glutamyl-meso-2,6-diaminopimeloyl-D-alanyl-D-alanine + UMP in the cytosol. phospho-N-acetylmuramoyl-pentapeptide-transferase (meso-2,6-diaminopimelate) (EC 2.7.8.13), encoded by SGAG_RS04485.
- UDP-N-acetyl-alpha-D-glucosamine(2-) + Undecaprenyl-diphospho-N-acetylmuramoyl-L-alanyl-D-glutamyl-meso-2,6-diaminopimeloyl-D-alanyl-D-alanine → H+ + Undecaprenyl-diphospho-N-acetylmuramoyl-(N-acetylglucosamine)-L-ala-D-glu-meso-2,6-diaminopimeloyl-D-ala-D-ala + UDP in the cytosol. UDP-N-acetylglucosamine-N-acetylmuramyl-(pentapeptide)pyrophosphoryl-undecaprenol N-acetylglucosamine transferase (EC 2.4.1.227), encoded by SGAG_RS05665.
- ATP + Ammonium + Undecaprenyl-diphospho-N-acetylmuramoyl-(N-acetylglucosamine)-L-ala-D-glu-meso-2,6-diaminopimeloyl-D-ala-D-ala → ADP + H+ + phosphate + Undecaprenyl-diphospho-N-acetylmuramoyl-(N-acetylglucosamine)-L-alanyl-D-glutaminyl-meso-2,6-diaminopimeloyl-D-alanyl-D-alanine in the cytosol. glutamine synthetase (uaagmda) (EC 6.3.1.2), encoded by SGAG_RS05115.
- Peptidoglycan polymer (n-1 subunits) + H+ + Undecaprenyl-diphospho-N-acetylmuramoyl-(N-acetylglucosamine)-L-ala-D-glu-meso-2,6-diaminopimeloyl-D-ala-D-ala → Peptidoglycan polymer (n subunits) + CO2 + Undecaprenyl diphosphate in the cytosol. Peptidoglycan subunit synthesis, encoded by SGAG_RS07150 or SGAG_RS05825.
- H2O + Undecaprenyl diphosphate → H+ + phosphate + Undecaprenyl phosphate in the cytosol. undecaprenyl-diphosphatase (EC 3.6.1.27), encoded by SGAG_RS13030.
- Peptidoglycan polymer (n-1 subunits) + Prenol-45n teichoic acid-glucose substituted ⇌ glycerol teichoic acid (n=45), linked, glucose substituted + Undecaprenyl phosphate in the cytosol. Teichoic acid glucose substituted export, encoded by (SGAG_RS13455 or SGAG_RS12800) and (SGAG_RS13450 or SGAG_RS12805).
- Peptidoglycan polymer (n-1 subunits) + Prenol-45n teichoic acid ⇌ glycerol teichoic acid (n=45), linked, unsubstituted + Undecaprenyl phosphate in the cytosol. Teichoic acid unsubstituted export, encoded by (SGAG_RS12800 or SGAG_RS13455) and (SGAG_RS12805 or SGAG_RS13450).
- Prenol-45n teichoic acid + 45 UDPglucose ⇌ 45 H+ + Prenol-45n teichoic acid-glucose substituted + 45 UDP in the cytosol. Polyglycerol-phosphate alpha-glucosyltransferase, encoded by SGAG_RS17490 or SGAG_RS15675 or SGAG_RS15670.
- Acetyl-CoA + D-Glucosamine 1-phosphate → N-Acetyl-D-glucosamine 1-phosphate + CoA + H+ in the cytosol. glucosamine-1-phosphate N-acetyltransferase (EC 2.3.1.157), encoded by 553574.3.2410_5_4.peg.
- ATP + Ammonium + Undecaprenyl-diphospho-N-acetylmuramoyl-(N-acetylglucosamine)-L-alanyl-D-glutamyl-L-lysyl-D-alanyl-D-alanine → ADP + H+ + phosphate + Undecaprenyl-diphospho-N-acetylmuramoyl-(N-acetylglucosamine)-L-alanyl-D-glutaminyl-L-lysyl-D-alanyl-D-alanine in the cytosol. glutamine synthetase (uaaAgld) (EC 6.3.1.2), encoded by SGAG_RS05115.
- Glycerol 3-phosphate + fa6coa,Iso-C16:0 CoA Isohexadecanoyl-CoA ⇌ 1-hexadecanoyl-sn-glycerol 3-phosphate + CoA in the cytosol. Hexadecanoyl(palmitoyl)-glycerol-3-phosphate O-acyltransferase, encoded by SGAG_RS04715 and SGAG_RS05330.
- 1,2-Diisoheptadecanoyl-sn-glycerol + UDPglucose ⇌ H+ + Monoglucosyl-1,2 diisoheptadecanoylglycerol + UDP in the cytosol. isoheptadecanoyl-UDP-glucosyltransferase (monoglucosyl), encoded by SGAG_RS11070.
- Monoglucosyl-1,2 diisoheptadecanoylglycerol + UDPglucose ⇌ Diglucosyl-1,2 diisoheptadecanoylglycerol + H+ + UDP in the cytosol. isoheptadecanoyl-UDP-glucosyltransferase (diglucosyl), encoded by SGAG_RS11070.
- 1,2-Diisopentadecanoyl-sn-glycerol + UDPglucose ⇌ H+ + Monoglucosyl-1,2 diisopentadecanoylglycerol + UDP in the cytosol. isopentadecanoyl-UDP-glucosyltransferase (monoglucosyl), encoded by SGAG_RS11070.
- Monoglucosyl-1,2 diisopentadecanoylglycerol + UDPglucose ⇌ Diglucosyl-1,2 diisopentadecanoylglycerol + H+ + UDP in the cytosol. isopentadecanoyl-UDP-glucosyltransferase (diglucosyl), encoded by SGAG_RS11070.
- 1,2-Diisotetradecanoyl-sn-glycerol + UDPglucose ⇌ H+ + Monoglucosyl-1,2 diisotetradecanoylglycerol + UDP in the cytosol. isotetradecanoyl-UDP-glucosyltransferase (monoglucosyl), encoded by SGAG_RS11070.
- Monoglucosyl-1,2 diisotetradecanoylglycerol + UDPglucose ⇌ Diglucosyl-1,2 diisotetradecanoylglycerol + H+ + UDP in the cytosol. isotetradecanoyl-UDP-glucosyltransferase (diglucosyl), encoded by SGAG_RS11070.
- 1,2-Diisohexadecanoyl-sn-glycerol + UDPglucose ⇌ H+ + Monoglucosyl-1,2 diisohexadecanoylglycerol + UDP in the cytosol. isohexadecanoyl-UDP-glucosyltransferase (monoglucosyl), encoded by SGAG_RS11070.
- Monoglucosyl-1,2 diisohexadecanoylglycerol + UDPglucose ⇌ Diglucosyl-1,2 diisohexadecanoylglycerol + H+ + UDP in the cytosol. isohexadecanoyl-UDP-glucosyltransferase (diglucosyl), encoded by SGAG_RS11070.
- 1,2-Diacyl-sn-glycerol (ditetradecanoyl, n-C14:0) + UDPglucose ⇌ H+ + Monoglucosyl-1,2 dimyristoylglycerol + UDP in the cytosol. Myristoyl-UDP-glucosyltransferase monoglucosyl, encoded by SGAG_RS11070.
- Monoglucosyl-1,2 dimyristoylglycerol + UDPglucose ⇌ Diglucosyl-1,2 dimyristoylglycerol + H+ + UDP in the cytosol. Myristoyl-UDP-glucosyltransferase diglucosyl, encoded by SGAG_RS11070.
- D-Glucosamine 1-phosphate ⇌ D-Glucosamine 6-phosphate in the cytosol. phosphoglucosamine mutase (EC 5.4.2.10), encoded by 553574.3.1282_3.peg or 553574.3.2124_3.peg.
- 1,2-Diacyl-sn-glycerol (dihexadecanoyl, n-C16:0) + UDPglucose ⇌ H+ + Monoglucosyl-1,2 dipalmitoylglycerol + UDP in the cytosol. Palmitoyl-UDP-glucosyltransferase monoglucosyl, encoded by SGAG_RS11070.
- Monoglucosyl-1,2 dipalmitoylglycerol + UDPglucose ⇌ Diglucosyl-1,2 dipalmitoylglycerol + H+ + UDP in the cytosol. Palmitoyl-UDP-glucosyltransferase diglucosyl, encoded by SGAG_RS11070.
- Glycerol 3-phosphate + Stearoyl-CoA (n-C18:0CoA) → 1-octadecanoyl-sn-glycerol 3-phosphate + CoA in the cytosol. Stearoyl-glycerol-3-phosphate O-acyltransferase, encoded by SGAG_RS04715 and SGAG_RS05330.
- 1,2-Diacyl-sn-glycerol (dioctadecanoyl, n-C18:0) + UDPglucose → H+ + Monoglucosyl-1,2 distearoylglycerol + UDP in the cytosol. Stearoyl-UDP-glucosyltransferase monoglucosyl, encoded by SGAG_RS11070.
- Monoglucosyl-1,2 distearoylglycerol + UDPglucose → Diglucosyl-1,2 distearoylglycerol + H+ + UDP in the cytosol. Stearoyl-UDP-glucosyltransferase diglucosyl, encoded by SGAG_RS11070.
- Glycerol 3-phosphate + Tetradecanoyl-CoA (n-C14:0CoA) ⇌ 1-tetradecanoyl-sn-glycerol 3-phosphate + CoA in the cytosol. Tetradecanoyl-CoA(myristoyl)-glycerol-3-phosphate O-acyltransferase, encoded by SGAG_RS05330 and SGAG_RS04715.
- Myristoyllipoteichoic acid (n=24), linked, unsubstituted + 24 UDPglucose ⇌ 24 H+ + Myristoyllipoteichoic acid (n=24), linked, glucose substituted + 24 UDP in the cytosol. Myristoyl-lipoteichoic acid synthesis n=24 linked glucose substituted, encoded by SGAG_RS17490 or SGAG_RS15675 or SGAG_RS15670.
- Palmitoyllipoteichoic acid (n=24), linked, unsubstituted + 24 UDPglucose ⇌ 24 H+ + Palmitoyllipoteichoic acid (n=24), linked, glucose substituted + 24 UDP in the cytosol. Palmitoyl-lipoteichoic acid synthesis n=24 linked glucose substituted, encoded by SGAG_RS15675 or SGAG_RS17490 or SGAG_RS15670.
- Stearoyllipoteichoic acid (n=24), linked, unsubstituted + 24 UDPglucose ⇌ 24 H+ + Stearoyllipoteichoic acid (n=24), linked, glucose substituted + 24 UDP in the cytosol. Stearoyl-lipoteichoic acsd synthesis n=24 linked glucose substituted, encoded by SGAG_RS15670 or SGAG_RS17490 or SGAG_RS15675.
- Anteisopentadecanoyllipoteichoic acid (n=24), linked, unsubstituted + 24 UDPglucose ⇌ Anteisopentadecanoyllipoteichoic acid (n=24), linked, glucose substituted + 24 H+ + 24 UDP in the cytosol. Anteisopentadecanoyl-lipoteichoic acid synthesis n=24 linked glucose substituted, encoded by SGAG_RS15670 or SGAG_RS15675 or SGAG_RS17490.
- Anteisoheptadecanoyllipoteichoic acid (n=24), linked, unsubstituted + 24 UDPglucose ⇌ Anteisoheptadecanoyllipoteichoic acid (n=24), linked, glucose substituted + 24 H+ + 24 UDP in the cytosol. Anteisoheptadecanoyl-lipoteichoic acid synthesis n=24 linked glucose substituted, encoded by SGAG_RS15670 or SGAG_RS15675 or SGAG_RS17490.
- Isotetradecanoyllipoteichoic acid (n=24), linked, unsubstituted + 24 UDPglucose ⇌ 24 H+ + Isotetradecanoyllipoteichoic acid (n=24), linked, glucose substituted + 24 UDP in the cytosol. Isotetradecanoyl-lipoteichoic acid synthesis n=24 linked glucose substituted, encoded by SGAG_RS15670 or SGAG_RS17490 or SGAG_RS15675.
- Isopentadecanoyllipoteichoic acid (n=24), linked, unsubstituted + 24 UDPglucose ⇌ 24 H+ + Isopentadecanoyllipoteichoic acid (n=24), linked, glucose substituted + 24 UDP in the cytosol. Isopentadecanoyl-lipoteichoic acid synthesis n=24 linked glucose substituted, encoded by SGAG_RS15675 or SGAG_RS17490 or SGAG_RS15670.
- Isohexadecanoyllipoteichoic acid (n=24), linked, unsubstituted + 24 UDPglucose ⇌ 24 H+ + Isohexadecanoyllipoteichoic acid (n=24), linked, glucose substituted + 24 UDP in the cytosol. Isohexadecanoyl-lipoteichoic acid synthesis n=24 linked glucose substituted, encoded by SGAG_RS15670 or SGAG_RS15675 or SGAG_RS17490.
- Isoheptadecanoyllipoteichoic acid (n=24), linked, unsubstituted + 24 UDPglucose ⇌ 24 H+ + Isoheptadecanoyllipoteichoic acid (n=24), linked, glucose substituted + 24 UDP in the cytosol. Isoheptadecanoyl-lipoteichoic acid synthesis n=24 linked glucose substituted, encoded by SGAG_RS15670 or SGAG_RS17490 or SGAG_RS15675.
- 24 D-alanine + 24 ATP + Myristoyllipoteichoic acid (n=24), linked, unsubstituted → 24 AMP + 24 H2O + Myristoyllipoteichoic acid (n=24), linked, D-alanine substituted + 24 Diphosphate in the cytosol. Myristoyl-lipoteichoic acid synthesis n=24 unlinked D-alanine substituted, encoded by SGAG_RS10670.
- 24 D-alanine + 24 ATP + Palmitoyllipoteichoic acid (n=24), linked, unsubstituted → 24 AMP + 24 H2O + Palmitoyllipoteichoic acid (n=24), linked, D-alanine substituted + 24 Diphosphate in the cytosol. Palmitoyl-lipoteichoic acid synthesis n=24 unlinked D-alanine substituted, encoded by SGAG_RS10670.
- 24 D-alanine + 24 ATP + Stearoyllipoteichoic acid (n=24), linked, unsubstituted → 24 AMP + 24 H2O + 24 Diphosphate + Stearoyllipoteichoic acid (n=24), linked, D-alanine substituted in the cytosol. Stearoyl-lipoteichoic acid synthesis n=24 unlinked D-alanine substituted, encoded by SGAG_RS10670.
- Anteisopentadecanoyllipoteichoic acid (n=24), linked, unsubstituted + 24 D-alanine + 24 ATP → Anteisopentadecanoyllipoteichoic acid (n=24), linked, D-alanine substituted + 24 AMP + 24 H2O + 24 Diphosphate in the cytosol. Anteisopentadecanoyl-lipoteichoic acid synthesis n=24 unlinked D-alanine substituted, encoded by SGAG_RS10670.
- Anteisoheptadecanoyllipoteichoic acid (n=24), linked, unsubstituted + 24 D-alanine + 24 ATP → Anteisoheptadecanoyllipoteichoic acid (n=24), linked, D-alanine substituted + 24 AMP + 24 H2O + 24 Diphosphate in the cytosol. Anteisoheptadecanoyl-lipoteichoic acid synthesis n=24 unlinked D-alanine substituted, encoded by SGAG_RS10670.
- 24 D-alanine + 24 ATP + Isotetradecanoyllipoteichoic acid (n=24), linked, unsubstituted → 24 AMP + 24 H2O + Isotetradecanoyllipoteichoic acid (n=24), linked, D-alanine substituted + 24 Diphosphate in the cytosol. Isotetradecanoyl-lipoteichoic acid synthesis n=24 unlinked D-alanine substituted, encoded by SGAG_RS10670.
- 24 D-alanine + 24 ATP + Isopentadecanoyllipoteichoic acid (n=24), linked, unsubstituted → 24 AMP + 24 H2O + Isopentadecanoyllipoteichoic acid (n=24), linked, D-alanine substituted + 24 Diphosphate in the cytosol. Isopentadecanoyl-lipoteichoic acid synthesis n=24 unlinked D-alanine substituted, encoded by SGAG_RS10670.
- 24 D-alanine + 24 ATP + Isohexadecanoyllipoteichoic acid (n=24), linked, unsubstituted → 24 AMP + 24 H2O + Isohexadecanoyllipoteichoic acid (n=24), linked, D-alanine substituted + 24 Diphosphate in the cytosol. Isohexadecanoyl-lipoteichoic acid synthesis n=24 unlinked D-alanine substituted, encoded by SGAG_RS10670.
- 24 D-alanine + 24 ATP + Isoheptadecanoyllipoteichoic acid (n=24), linked, unsubstituted → 24 AMP + 24 H2O + Isoheptadecanoyllipoteichoic acid (n=24), linked, D-alanine substituted + 24 Diphosphate in the cytosol. Isoheptadecanoyl-lipoteichoic acid synthesis n=24 unlinked D-alanine substituted, encoded by SGAG_RS10670.
- Myristoyllipoteichoic acid (n=24), linked, unsubstituted + 24 UDP-N-acetyl-alpha-D-glucosamine(2-) ⇌ 24 H+ + Myristoyllipoteichoic acid (n=24), linked, N-acetyl-D-glucosamine + 24 UDP in the cytosol. myristoyl-lipoteichoic acid synthesis (n=24), linked, N-acetylglucosamine substituted (EC 2.7.8.-), encoded by SGAG_RS13360.
- Palmitoyllipoteichoic acid (n=24), linked, unsubstituted + 24 UDP-N-acetyl-alpha-D-glucosamine(2-) ⇌ 24 H+ + Palmitoyllipoteichoic acid (n=24), linked, N-acetyl-D-glucosamine + 24 UDP in the cytosol. palmitoyl-lipoteichoic acid synthesis (n=24), linked, N-acetylglucosamine substituted (EC 2.7.8.-), encoded by SGAG_RS13360.
- Stearoyllipoteichoic acid (n=24), linked, unsubstituted + 24 UDP-N-acetyl-alpha-D-glucosamine(2-) ⇌ 24 H+ + Stearoyllipoteichoic acid (n=24), linked, N-acetyl-D-glucosamine + 24 UDP in the cytosol. stearoyl-lipoteichoic acid synthesis (n=24), linked, N-acetylglucosamine substituted (EC 2.7.8.-), encoded by SGAG_RS13360.
- Anteisopentadecanoyllipoteichoic acid (n=24), linked, unsubstituted + 24 UDP-N-acetyl-alpha-D-glucosamine(2-) ⇌ Anteisopentadecanoyllipoteichoic acid (n=24), linked, N-acetyl-D-glucosamine + 24 H+ + 24 UDP in the cytosol. anteisopentadecanoyl-lipoteichoic acid synthesis (n=24), linked, N-acetylglucosamine substituted (EC 2.7.8.-), encoded by SGAG_RS13360.
- Anteisoheptadecanoyllipoteichoic acid (n=24), linked, unsubstituted + 24 UDP-N-acetyl-alpha-D-glucosamine(2-) ⇌ Anteisoheptadecanoyllipoteichoic acid (n=24), linked, N-acetyl-D-glucosamine + 24 H+ + 24 UDP in the cytosol. anteisoheptadecanoyl-lipoteichoic acid synthesis (n=24), linked, N-acetylglucosamine substituted (EC 2.7.8.-), encoded by SGAG_RS13360.
- Isotetradecanoyllipoteichoic acid (n=24), linked, unsubstituted + 24 UDP-N-acetyl-alpha-D-glucosamine(2-) ⇌ 24 H+ + Isotetradecanoyllipoteichoic acid (n=24), linked, N-acetyl-D-glucosamine + 24 UDP in the cytosol. isotetradecanoyl-lipoteichoic acid synthesis (n=24), linked, N-acetylglucosamine substituted (EC 2.7.8.-), encoded by SGAG_RS13360.
- Isopentadecanoyllipoteichoic acid (n=24), linked, unsubstituted + 24 UDP-N-acetyl-alpha-D-glucosamine(2-) ⇌ 24 H+ + Isopentadecanoyllipoteichoic acid (n=24), linked, N-acetyl-D-glucosamine + 24 UDP in the cytosol. isopentadecanoyl-lipoteichoic acid synthesis (n=24), linked, N-acetylglucosamine substituted (EC 2.7.8.-), encoded by SGAG_RS13360.
- Isohexadecanoyllipoteichoic acid (n=24), linked, unsubstituted + 24 UDP-N-acetyl-alpha-D-glucosamine(2-) ⇌ 24 H+ + Isohexadecanoyllipoteichoic acid (n=24), linked, N-acetyl-D-glucosamine + 24 UDP in the cytosol. isohexadecanoyl-lipoteichoic acid synthesis (n=24), linked, N-acetylglucosamine substituted (EC 2.7.8.-), encoded by SGAG_RS13360.
- Isoheptadecanoyllipoteichoic acid (n=24), linked, unsubstituted + 24 UDP-N-acetyl-alpha-D-glucosamine(2-) ⇌ 24 H+ + Isoheptadecanoyllipoteichoic acid (n=24), linked, N-acetyl-D-glucosamine + 24 UDP in the cytosol. isoheptadecanoyl-lipoteichoic acid synthesis (n=24), linked, N-acetylglucosamine substituted (EC 2.7.8.-), encoded by SGAG_RS13360.
- H+ + NADPH + UDP-N-acetyl-3-O-(1-carboxyvinyl)-D-glucosamine → NADP+ + UDP-N-acetylmuramate in the cytosol. UDP-N-acetylenolpyruvoylglucosamine reductase (EC 1.1.1.158), encoded by SGAG_RS13315.
- L-alanine + ATP + UDP-N-acetylmuramate → ADP + H+ + phosphate + UDP-N-acetylmuramoyl-L-alanine in the cytosol. UDP-N-acetylmuramoyl-L-alanine synthetase (EC 6.3.2.8), encoded by SGAG_RS07200.
- ATP + D-Glutamate + UDP-N-acetylmuramoyl-L-alanine → ADP + H+ + phosphate + UDP-N-acetylmuramoyl-L-alanyl-D-glutamate in the cytosol. UDP-N-acetylmuramoyl-L-alanyl-D-glutamate synthetase (EC 6.3.2.9), encoded by SGAG_RS04490.
- meso-2,6-Diaminoheptanedioate + ATP + UDP-N-acetylmuramoyl-L-alanyl-D-glutamate → ADP + H+ + phosphate + UDP-N-acetylmuramoyl-L-alanyl-D-gamma-glutamyl-meso-2,6-diaminopimelate in the cytosol. UDP-N-acetylmuramoyl-L-alanyl-D-glutamyl-meso-2,6-diaminopimelate synthetase (EC 6.3.2.13), no gene assigned.
- D-Alanyl-D-alanine + ATP + UDP-N-acetylmuramoyl-L-alanyl-D-gamma-glutamyl-meso-2,6-diaminopimelate → ADP + H+ + phosphate + UDP-N-acetylmuramoyl-L-alanyl-D-glutamyl-meso-2,6-diaminopimeloyl-D-alanyl-D-alanine in the cytosol. UDP-N-acetylmuramoyl-L-alanyl-D-glutamyl-meso-2,6-diaminopimeloyl-D-alanyl-D-alanine synthetase (EC 6.3.2.15), no gene assigned.
- Farnesyl diphosphate + 8 Isopentenyl diphosphate → 8 Diphosphate + Undecaprenyl diphosphate in the cytosol. Undecaprenyl diphosphate synthase (EC 2.5.1.31), encoded by SGAG_RS04875.
- 2-Octaprenyl-6-methoxy-1,4-benzoquinone + S-Adenosyl-L-methionine → 2-Octaprenyl-3-methyl-6-methoxy-1,4-benzoquinone + S-Adenosyl-L-homocysteine + H+ in the cytosol. URFGTT (EC 2.1.1.-), encoded by 553574.3.317_13.peg or 553574.3.774_13.peg.

Genes: SGAG_RS13360, SGAG_RS10670, SGAG_RS10665, SGAG_RS10660, SGAG_RS10655, SGAG_RS12810, 553574.3.2410_5_4.peg, SGAG_RS05115, SGAG_RS04715, SGAG_RS05330, SGAG_RS11070, SGAG_RS04485, SGAG_RS07150, SGAG_RS05825, 553574.3.1282_3.peg, 553574.3.2124_3.peg, SGAG_RS17490, SGAG_RS15675, SGAG_RS15670, SGAG_RS12800, SGAG_RS13455, SGAG_RS12805, SGAG_RS13450, SGAG_RS12575, SGAG_RS05665, SGAG_RS04490, SGAG_RS07200, SGAG_RS13315, SGAG_RS13030, SGAG_RS04875, 553574.3.317_13.peg, 553574.3.774_13.peg

Subsystem: Cell wall biosynthesis